Pathway: Porphyrin metabolism - Bradyrhizobium sp. ORS 278
KEGG pathway bra00860
Organism: Bradyrhizobium sp. ORS 278 (Prokaryotes > Bacteria > Alphaproteobacteria > Bradyrhizobium)
The steps and any description are KEGG's general ones. This genome's genes are matched to them by orthology.
Class: Metabolism > Metabolism of cofactors and vitamins

Cobalamin biosynthesis, cobyrinate a,c-diamide => cobalamin (module M00122, complete in this genome):
1. Cob(II)yrinate a,c diamide => Adenosyl cobyrinate a,c diamide. 2 ATP + 2 Cob(II)yrinate a,c diamide + [Reduced NADPH---hemoprotein reductase] <=> 2 Triphosphate + 2 Adenosyl cobyrinate a,c diamide + [Oxidized NADPH---hemoprotein reductase] (R12184, EC 2.5.1.17). Catalysed by cob(I)alamin adenosyltransferase: BRADO6493; cob(I)alamin adenosyltransferase: cobO (BRADO4912).
2. Adenosyl cobyrinate a,c diamide => Adenosyl cobyrinate hexaamide. Adenosyl cobyrinate a,c diamide + 4 L-Glutamine + 4 ATP + 4 H2O <=> Adenosyl cobyrinate hexaamide + 4 L-Glutamate + 4 Orthophosphate + 4 ADP (R05225, EC 6.3.5.10). Catalysed by adenosylcobyric acid synthase: cobQ (BRADO4913).
3. Adenosyl cobyrinate hexaamide => Adenosyl cobinamide. ATP + Adenosyl cobyrinate hexaamide + (R)-1-Aminopropan-2-ol <=> ADP + Orthophosphate + Adenosyl cobinamide (R07302, EC 6.3.1.10). Catalysed by cobalamin biosynthesis protein CobC: BRADO4915; adenosylcobinamide-phosphate synthase: BRADO4914.
4. Adenosyl cobinamide => Adenosyl cobinamide phosphate. Adenosyl cobinamide + ATP <=> Adenosyl cobinamide phosphate + ADP (R05221, EC 2.7.1.156). Catalysed by adenosylcobinamide kinase / adenosylcobinamide-phosphate guanylyltransferase: cobU (BRADO4911). Alternatively: Adenosyl cobinamide + GTP <=> Adenosyl cobinamide phosphate + GDP (R06558, EC 2.7.1.156). Catalysed by adenosylcobinamide kinase / adenosylcobinamide-phosphate guanylyltransferase: cobU.
- Alternative to steps 3-4: Adenosyl cobyrinate hexaamide => Adenosyl cobinamide phosphate. Adenosyl cobyrinate hexaamide + D-1-Aminopropan-2-ol O-phosphate + ATP <=> Adenosyl cobinamide phosphate + ADP + Orthophosphate (R06529, EC 6.3.1.10). Catalysed by cobalamin biosynthesis protein CobC: BRADO4915; adenosylcobinamide-phosphate synthase: BRADO4914.
5. Adenosyl cobinamide phosphate => Adenosine-GDP-cobinamide. Adenosyl cobinamide phosphate + GTP <=> Adenosine-GDP-cobinamide + Diphosphate (R05222, EC 2.7.7.62). Catalysed by adenosylcobinamide kinase / adenosylcobinamide-phosphate guanylyltransferase: cobU.
6. New starting compound: Dimethylbenzimidazole => N1-(5-Phospho-alpha-D-ribosyl)-5,6-dimethylbenzimidazole. Nicotinate D-ribonucleotide + Dimethylbenzimidazole <=> Nicotinate + N1-(5-Phospho-alpha-D-ribosyl)-5,6-dimethylbenzimidazole + H+ (R04148, EC 2.4.2.21). Catalysed by nicotinate-nucleotide--dimethylbenzimidazole phosphoribosyltransferase: BRADO4918.
7. N1-(5-Phospho-alpha-D-ribosyl)-5,6-dimethylbenzimidazole => alpha-Ribazole. N1-(5-Phospho-alpha-D-ribosyl)-5,6-dimethylbenzimidazole + H2O <=> alpha-Ribazole + Orthophosphate (R04594, EC 3.1.3.73). Catalysed by alpha-ribazole phosphatase: BRADO3042, BRADO4917.
8. Adenosine-GDP-cobinamide + alpha-Ribazole => Cobamide coenzyme. Cobamide coenzyme + GMP <=> Adenosine-GDP-cobinamide + alpha-Ribazole (R05223, EC 2.7.8.26). Catalysed by adenosylcobinamide-GDP ribazoletransferase: BRADO4916.

Cobalamin biosynthesis, anaerobic, uroporphyrinogen III => sirohydrochlorin => cobyrinate a,c-diamide (module M00924, partly present):
1. Uroporphyrinogen III => Precorrin 2. 2 S-Adenosyl-L-methionine + Uroporphyrinogen III <=> 2 S-Adenosyl-L-homocysteine + Precorrin 2 (R03194, EC 2.1.1.107). Catalysed by uroporphyrin-III C-methyltransferase / precorrin-2 dehydrogenase / sirohydrochlorin ferrochelatase: cysG (BRADO1065).
2. Precorrin 2 => Sirohydrochlorin. Precorrin 2 + NAD+ <=> Sirohydrochlorin + NADH + H+ (R03947, EC 1.3.1.76). Catalysed by uroporphyrin-III C-methyltransferase / precorrin-2 dehydrogenase / sirohydrochlorin ferrochelatase: cysG.
3. Sirohydrochlorin => Cobalt-sirohydrochlorin. Reaction R05807. No gene is listed for this step.
4. Cobalt-sirohydrochlorin => Cobalt-factor III. Cobalt-sirohydrochlorin + S-Adenosyl-L-methionine <=> Cobalt-factor III + S-Adenosyl-L-homocysteine (R05808, EC 2.1.1.151). Catalysed by precorrin-2/cobalt-factor-2 C20-methyltransferase: cobI (BRADO4904).
5. Cobalt-factor III => Cobalt-precorrin 4. S-Adenosyl-L-methionine + Cobalt-factor III + Reduced acceptor <=> S-Adenosyl-L-homocysteine + Cobalt-precorrin 4 + Acceptor (R11580, EC 2.1.1.272). Catalysed by precorrin-3B C17-methyltransferase / cobalt-factor III methyltransferase: cobJ (BRADO4903).
6. Cobalt-precorrin 4 => Cobalt-precorrin 5A. Cobalt-precorrin 4 + S-Adenosyl-L-methionine <=> Cobalt-precorrin 5A + S-Adenosyl-L-homocysteine (R05810, EC 2.1.1.271). Catalysed by precorrin-4/cobalt-precorrin-4 C11-methyltransferase: cobM (BRADO4899).
7. Cobalt-precorrin 5A => Cobalt-precorrin 5B. Cobalt-precorrin 5A + H2O <=> Cobalt-precorrin 5B + Acetaldehyde (R07772, EC 3.7.1.12). Catalysed by cobalt-precorrin 5A hydrolase: BRADO4900.
8. Cobalt-precorrin 5B => Cobalt-precorrin 6. Cobalt-precorrin 5B + S-Adenosyl-L-methionine <=> Cobalt-precorrin 6 + S-Adenosyl-L-homocysteine (R07773, EC 2.1.1.195). Catalysed by cobalt-precorrin-5B (C1)-methyltransferase: BRADO4898.
9. Cobalt-precorrin 6 => Cobalt-dihydro-precorrin 6. Cobalt-precorrin 6 + NADH + H+ <=> Cobalt-dihydro-precorrin 6 + NAD+ (R05812, EC 1.3.1.106). Catalysed by precorrin-6A/cobalt-precorrin-6A reductase: cobK (BRADO4902).
10. Cobalt-dihydro-precorrin 6 => Cobalt-precorrin 7. Cobalt-dihydro-precorrin 6 + S-Adenosyl-L-methionine <=> Cobalt-precorrin 7 + S-Adenosyl-L-homocysteine + CO2 (R07774, EC 2.1.1.196). Catalysed by precorrin-6B C5,15-methyltransferase / cobalt-precorrin-6B C5,C15-methyltransferase: cobL (BRADO4901).
11. Cobalt-precorrin 7 => Cobalt-precorrin 8. Cobalt-precorrin 7 + S-Adenosyl-L-methionine <=> Cobalt-precorrin 8 + S-Adenosyl-L-homocysteine (R07775, EC 2.1.1.289). Catalysed by precorrin-6B C5,15-methyltransferase / cobalt-precorrin-6B C5,C15-methyltransferase: cobL.
12. Cobalt-precorrin 8 <=> Cobyrinate (R05814, EC 5.4.99.60). Catalysed by precorrin-8X/cobalt-precorrin-8 methylmutase: cobH (BRADO4905).
13. Cobyrinate => Cob(II)yrinate a,c diamide. Cobyrinate + 2 L-Glutamine + 2 ATP + 2 H2O <=> Cob(II)yrinate a,c diamide + 2 L-Glutamate + 2 ADP + 2 Orthophosphate (R05815, EC 6.3.5.11). Catalysed by cobyrinic acid a,c-diamide synthase: cobB (BRADO4897).

Heme biosynthesis, plants and bacteria, glutamate => heme (module M00121, partly present):
1. L-Glutamate => L-Glutamyl-tRNA(Glu). tRNA(Glu) + L-Glutamate + ATP <=> L-Glutamyl-tRNA(Glu) + Diphosphate + AMP (R05578, EC 6.1.1.17). Catalysed by glutamyl-tRNA synthetase: gltX (BRADO4125).
2. L-Glutamyl-tRNA(Glu) => (S)-4-Amino-5-oxopentanoate. Reaction R04109. No gene is listed for this step.
3. (S)-4-Amino-5-oxopentanoate => 5-Aminolevulinate. 5-Aminolevulinate <=> (S)-4-Amino-5-oxopentanoate (R02272, EC 5.4.3.8). Catalysed by glutamate-1-semialdehyde 2,1-aminomutase: BRADO5694.
4. 5-Aminolevulinate => Porphobilinogen. 2 5-Aminolevulinate <=> Porphobilinogen + 2 H2O (R00036, EC 4.2.1.24). Catalysed by porphobilinogen synthase: hemB (BRADO4436).
5. Porphobilinogen => Hydroxymethylbilane. 4 Porphobilinogen + H2O <=> Hydroxymethylbilane + 4 Ammonia (R00084, EC 2.5.1.61). Catalysed by hydroxymethylbilane synthase: hemC (BRADO1874).
6. Hydroxymethylbilane => Uroporphyrinogen III. Hydroxymethylbilane <=> Uroporphyrinogen III + H2O (R03165, EC 4.2.1.75). Catalysed by uroporphyrinogen-III synthase: BRADO0301, BRADO5258.
7. Uroporphyrinogen III => Coproporphyrinogen III. Uroporphyrinogen III <=> Coproporphyrinogen III + 4 CO2 (R03197, EC 4.1.1.37). Catalysed by uroporphyrinogen decarboxylase: hemE (BRADO1875).
8. Coproporphyrinogen III => Protoporphyrinogen IX. Coproporphyrinogen III + Oxygen <=> Protoporphyrinogen IX + 2 CO2 + 2 H2O (R03220, EC 1.3.3.3). Catalysed by coproporphyrinogen III oxidase: hemF (BRADO1972). Alternatively: Coproporphyrinogen III + 2 S-Adenosyl-L-methionine <=> Protoporphyrinogen IX + 2 CO2 + 2 L-Methionine + 2 5'-Deoxyadenosine (R06895, EC 1.3.98.3). Catalysed by oxygen-independent coproporphyrinogen III oxidase: hemN (BRADO1229).
9. Protoporphyrinogen IX => Protoporphyrin. Protoporphyrinogen IX + 3 Acceptor <=> Protoporphyrin + 3 Reduced acceptor (R12605, EC 1.3.99.-). Catalysed by protoporphyrinogen IX oxidase: conserved hypothetical protein (BRADO0198).
10. Protoporphyrin => Heme. Protoporphyrin + Fe2+ <=> Heme + 2 H+ (R00310, EC 4.98.1.1). Catalysed by protoporphyrin/coproporphyrin ferrochelatase: hemH (BRADO6249).

Cobalamin biosynthesis, aerobic, uroporphyrinogen III => precorrin 2 => cobyrinate a,c-diamide (module M00925, partly present):
1. Uroporphyrinogen III => Precorrin 2. Reaction R03194 (cysG), as in step 1 of module M00924.
2. Precorrin 2 => Precorrin 3A. S-Adenosyl-L-methionine + Precorrin 2 <=> S-Adenosyl-L-homocysteine + Precorrin 3A + H+ (R03948, EC 2.1.1.130). Catalysed by precorrin-2/cobalt-factor-2 C20-methyltransferase: cobI.
3. Precorrin 3A => Precorrin 3B. Precorrin 3A + Oxygen + NADH + H+ <=> Precorrin 3B + NAD+ + H2O (R05217, EC 1.14.13.83). Catalysed by precorrin-3B synthase: BRADO4906.
4. Precorrin 3B => Precorrin 4. S-Adenosyl-L-methionine + Precorrin 3B <=> S-Adenosyl-L-homocysteine + Precorrin 4 (R05180, EC 2.1.1.131). Catalysed by precorrin-3B C17-methyltransferase / cobalt-factor III methyltransferase: cobJ.
5. Precorrin 4 => Precorrin 5. S-Adenosyl-L-methionine + Precorrin 4 <=> S-Adenosyl-L-homocysteine + Precorrin 5 (R05181, EC 2.1.1.133). Catalysed by precorrin-4/cobalt-precorrin-4 C11-methyltransferase: cobM.
6. Precorrin 5 => Precorrin 6X. Reaction R05219. No gene is listed for this step.
7. Precorrin 6X => Precorrin 6Y. Precorrin 6Y + NADP+ <=> Precorrin 6X + NADPH + H+ (R05150, EC 1.3.1.54). Catalysed by precorrin-6A/cobalt-precorrin-6A reductase: cobK.
8. Precorrin 6Y => Precorrin 8X. 2 S-Adenosyl-L-methionine + Precorrin 6Y <=> 2 S-Adenosyl-L-homocysteine + Precorrin 8X + CO2 (R05149, EC 2.1.1.132). Catalysed by precorrin-6B C5,15-methyltransferase / cobalt-precorrin-6B C5,C15-methyltransferase: cobL.
9. Precorrin 8X <=> Hydrogenobyrinate (R05177, EC 5.4.99.61). Catalysed by precorrin-8X/cobalt-precorrin-8 methylmutase: cobH.
10. Hydrogenobyrinate => Hydrogenobyrinate a,c diamide. Hydrogenobyrinate + 2 L-Glutamine + 2 ATP + 2 H2O <=> Hydrogenobyrinate a,c diamide + 2 Orthophosphate + 2 L-Glutamate + 2 ADP (R05224, EC 6.3.5.9). Catalysed by cobyrinic acid a,c-diamide synthase: cobB.
11. Hydrogenobyrinate a,c diamide => Cob(II)yrinate a,c diamide. Hydrogenobyrinate a,c diamide + Cobalt ion + ATP + H2O <=> Cob(II)yrinate a,c diamide + Orthophosphate + ADP + H+ (R05227, EC 6.6.1.2). Catalysed by cobaltochelatase CobN: BRADO4907; cobaltochelatase CobS: cobS (BRADO0617); cobaltochelatase CobT: cobT (BRADO0618), Hypothetical protein (BRADO0827).

Further reactions:
- Coproporphyrin III => Fe-coproporphyrin III. Fe-coproporphyrin III + 2 H+ <=> Coproporphyrin III + Fe2+ (R11329, EC 4.99.1.9). Catalysed by protoporphyrin/coproporphyrin ferrochelatase: hemH.
- Glycine => 5-Aminolevulinate. Succinyl-CoA + Glycine <=> 5-Aminolevulinate + CoA + CO2 (R00830, EC 2.3.1.37). Catalysed by 5-aminolevulinate synthase: hemA (BRADO1266), hemA (BRADO1651), hemA (BRADO3594), hemA (BRADO6672).
- Sirohydrochlorin => Siroheme. Siroheme + 2 H+ <=> Fe2+ + Sirohydrochlorin (R02864, EC 4.99.1.4). Catalysed by uroporphyrin-III C-methyltransferase / precorrin-2 dehydrogenase / sirohydrochlorin ferrochelatase: cysG.
- Cob(I)yrinate a,c diamide => Adenosyl cobyrinate a,c diamide. Cob(I)yrinate a,c diamide + ATP <=> Adenosyl cobyrinate a,c diamide + Triphosphate (R05220, EC 2.5.1.17). Catalysed by cob(I)alamin adenosyltransferase: BRADO6493; cob(I)alamin adenosyltransferase: cobO.
- Uroporphyrinogen I => Coproporphyrinogen I. Uroporphyrinogen I <=> Coproporphyrinogen I + 4 CO2 (R04972, EC 4.1.1.37). Catalysed by uroporphyrinogen decarboxylase: hemE.
- Protoporphyrin => Magnesium protoporphyrin. ATP + Protoporphyrin + Magnesium cation + H2O <=> ADP + Orthophosphate + Magnesium protoporphyrin + 2 H+ (R03877, EC 6.6.1.1). Catalysed by magnesium chelatase subunit H: bchH (BRADO1641); magnesium chelatase subunit D: bchD (BRADO1607); magnesium chelatase subunit I: bchI (BRADO1606).
- Magnesium protoporphyrin => Magnesium protoporphyrin monomethyl ester. S-Adenosyl-L-methionine + Magnesium protoporphyrin <=> S-Adenosyl-L-homocysteine + Magnesium protoporphyrin monomethyl ester (R04237, EC 2.1.1.11). Catalysed by magnesium-protoporphyrin O-methyltransferase: bchM (BRADO1643).
- Magnesium protoporphyrin monomethyl ester => 13(1)-Hydroxy-magnesium-protoporphyrin IX 13-monomethyl ester. Magnesium protoporphyrin monomethyl ester + NADPH + H+ + Oxygen <=> 13(1)-Hydroxy-magnesium-protoporphyrin IX 13-monomethyl ester + NADP+ + H2O (R06265, EC 1.14.13.81). Catalysed by magnesium-protoporphyrin IX monomethyl ester (oxidative) cyclase: acsF (BRADO1649).
- 13(1)-Hydroxy-magnesium-protoporphyrin IX 13-monomethyl ester => 13(1)-Oxo-magnesium-protoporphyrin IX 13-monomethyl ester. 13(1)-Hydroxy-magnesium-protoporphyrin IX 13-monomethyl ester + NADPH + H+ + Oxygen <=> 13(1)-Oxo-magnesium-protoporphyrin IX 13-monomethyl ester + NADP+ + 2 H2O (R06266, EC 1.14.13.81). Catalysed by magnesium-protoporphyrin IX monomethyl ester (oxidative) cyclase: acsF.
- 13(1)-Oxo-magnesium-protoporphyrin IX 13-monomethyl ester => Divinylprotochlorophyllide. 13(1)-Oxo-magnesium-protoporphyrin IX 13-monomethyl ester + NADPH + H+ + Oxygen <=> Divinylprotochlorophyllide + NADP+ + 2 H2O (R06267, EC 1.14.13.81). Catalysed by magnesium-protoporphyrin IX monomethyl ester (oxidative) cyclase: acsF.
- Divinylprotochlorophyllide => Protochlorophyllide. Divinylprotochlorophyllide + 2 H+ <=> Protochlorophyllide (R06271). Catalysed by divinyl protochlorophyllide a 8-vinyl-reductase: bchJ (BRADO1653).
- Chlorophyllide => Chlorophyll a. Chlorophyllide + Phytyl diphosphate <=> Chlorophyll a + Diphosphate (R06284, EC 2.5.1.62). Catalysed by chlorophyll/bacteriochlorophyll a synthase: bchG (BRADO1634).
- Chlorophyllide => 3-Vinylbacteriochlorophyllide a. Chlorophyllide + 2 Reduced ferredoxin + ATP + H2O + 2 H+ <=> 3-Vinylbacteriochlorophyllide a + 2 Oxidized ferredoxin + ADP + Orthophosphate (R09053, EC 1.3.7.15). Catalysed by 3,8-divinyl chlorophyllide a/chlorophyllide a reductase subunit X: bchX (BRADO1618); 3,8-divinyl chlorophyllide a/chlorophyllide a reductase subunit Y: bchY (BRADO1619); 3,8-divinyl chlorophyllide a/chlorophyllide a reductase subunit Z: bchZ (BRADO1620).
- 3-Vinylbacteriochlorophyllide a => 3-Hydroxyethylbacteriochlorophyllide a. 3-Vinylbacteriochlorophyllide a + H2O <=> 3-Hydroxyethylbacteriochlorophyllide a (R09054, EC 4.2.1.165). Catalysed by 3-vinyl bacteriochlorophyllide hydratase: bchF (BRADO1638).
- 3-Hydroxyethylbacteriochlorophyllide a => Bacteriochlorophyllide a. 3-Hydroxyethylbacteriochlorophyllide a + NAD+ <=> Bacteriochlorophyllide a + NADH + H+ (R09055, EC 1.1.1.396). Catalysed by bacteriochlorophyllide a dehydrogenase: bchC (BRADO1617).
- Bacteriochlorophyllide b => Geranylgeranyl bacteriochlorophyllide b. Bacteriochlorophyllide b + Geranylgeranyl diphosphate <=> Geranylgeranyl bacteriochlorophyllide b + Diphosphate (R11517, EC 2.5.1.133). Catalysed by chlorophyll/bacteriochlorophyll a synthase: bchG.
- Geranylgeranyl bacteriochlorophyllide b => Bacteriochlorophyll b. Geranylgeranyl bacteriochlorophyllide b + 3 NADPH + 3 H+ <=> Bacteriochlorophyll b + 3 NADP+ (R11518, EC 1.3.1.111). Catalysed by geranylgeranyl diphosphate/geranylgeranyl-bacteriochlorophyllide a reductase: bchP (BRADO1632).
- Bacteriochlorophyllide a => Geranylgeranyl bacteriochlorophyllide a. Geranylgeranyl diphosphate + Bacteriochlorophyllide a <=> Geranylgeranyl bacteriochlorophyllide a + Diphosphate (R11514, EC 2.5.1.133). Catalysed by chlorophyll/bacteriochlorophyll a synthase: bchG.
- Geranylgeranyl bacteriochlorophyllide a => Bacteriochlorophyll a. Bacteriochlorophyll a + 3 NADP+ <=> Geranylgeranyl bacteriochlorophyllide a + 3 NADPH + 3 H+ (R11226, EC 1.3.1.111). Catalysed by geranylgeranyl diphosphate/geranylgeranyl-bacteriochlorophyllide a reductase: bchP.
- Chlorophyllide => 3-Hydroxyethylchlorophyllide a. Chlorophyllide + H2O <=> 3-Hydroxyethylchlorophyllide a (R09059, EC 4.2.1.165). Catalysed by 3-vinyl bacteriochlorophyllide hydratase: bchF.
- 3-Hydroxyethylchlorophyllide a => 3-Hydroxyethylbacteriochlorophyllide a. 3-Hydroxyethylchlorophyllide a + 2 Reduced ferredoxin + ATP + H2O + 2 H+ <=> 3-Hydroxyethylbacteriochlorophyllide a + 2 Oxidized ferredoxin + ADP + Orthophosphate (R09060, EC 1.3.7.15). Catalysed by 3,8-divinyl chlorophyllide a/chlorophyllide a reductase subunit X: bchX; 3,8-divinyl chlorophyllide a/chlorophyllide a reductase subunit Y: bchY; 3,8-divinyl chlorophyllide a/chlorophyllide a reductase subunit Z: bchZ.
- Chlorophyllide b => Chlorophyll b. Chlorophyllide b + Phytyl diphosphate <=> Chlorophyll b + Diphosphate (R09067, EC 2.5.1.62). Catalysed by chlorophyll/bacteriochlorophyll a synthase: bchG.
- Protochlorophyllide => Chlorophyllide. Chlorophyllide + Oxidized ferredoxin + 2 ADP + 2 Orthophosphate <=> Protochlorophyllide + Reduced ferredoxin + 2 ATP + 2 H2O (R06282, EC 1.3.7.7). Catalysed by light-independent protochlorophyllide reductase subunit L: bchL (BRADO1642); light-independent protochlorophyllide reductase subunit N: bchN (BRADO1639); light-independent protochlorophyllide reductase subunit B: bchB (BRADO1640).
- Divinyl chlorophyllide a => Chlorophyllide. Divinyl chlorophyllide a + NADPH + H+ <=> Chlorophyllide + NADP+ (R06272, EC 1.3.1.75). Catalysed by divinyl chlorophyllide a 8-vinyl-reductase: BRADO2496.
- Divinylprotochlorophyllide => Protochlorophyllide. Divinylprotochlorophyllide + NADPH + H+ <=> Protochlorophyllide + NADP+ (R06896, EC 1.3.1.75). Catalysed by divinyl chlorophyllide a 8-vinyl-reductase: BRADO2496.
- 13(1)-Oxo-magnesium-protoporphyrin IX 13-monomethyl ester => Divinylprotochlorophyllide. 13(1)-Oxo-magnesium-protoporphyrin IX 13-monomethyl ester + S-Adenosyl-L-methionine <=> Divinylprotochlorophyllide + 5'-Deoxyadenosine + L-Methionine (R06270, EC 1.21.98.3). Catalysed by anaerobic magnesium-protoporphyrin IX monomethyl ester cyclase: bchE (BRADO1652).
- 13(1)-Hydroxy-magnesium-protoporphyrin IX 13-monomethyl ester => 13(1)-Oxo-magnesium-protoporphyrin IX 13-monomethyl ester. 13(1)-Hydroxy-magnesium-protoporphyrin IX 13-monomethyl ester + S-Adenosyl-L-methionine <=> 13(1)-Oxo-magnesium-protoporphyrin IX 13-monomethyl ester + 5'-Deoxyadenosine + L-Methionine (R06269, EC 1.21.98.3). Catalysed by anaerobic magnesium-protoporphyrin IX monomethyl ester cyclase: bchE.
- Magnesium protoporphyrin monomethyl ester => 13(1)-Hydroxy-magnesium-protoporphyrin IX 13-monomethyl ester. Magnesium protoporphyrin monomethyl ester + S-Adenosyl-L-methionine + H2O <=> 13(1)-Hydroxy-magnesium-protoporphyrin IX 13-monomethyl ester + 5'-Deoxyadenosine + L-Methionine (R06268, EC 1.21.98.3). Catalysed by anaerobic magnesium-protoporphyrin IX monomethyl ester cyclase: bchE.
- Fe2+ => Fe3+. Oxygen + 4 Fe2+ + 4 H+ <=> 4 Fe3+ + 2 H2O (R00078, EC 1.16.3.1). Catalysed by bacterioferritin: bfr (BRADO5731).
- Biliverdin => (3Z)-Phycocyanobilin. Biliverdin + 4 Reduced ferredoxin <=> (3Z)-Phycocyanobilin + 4 Oxidized ferredoxin (R05817, EC 1.3.7.5). Catalysed by phycocyanobilin:ferredoxin oxidoreductase: BRADO1265.
- Heme => Heme O. Heme + H2O + trans,trans-Farnesyl diphosphate <=> Heme O + Diphosphate (R07411, EC 2.5.1.141). Catalysed by heme o synthase: coxE (BRADO6705).
- Heme O => Heme A. Heme O + H2O + 2 Acceptor <=> Heme A + 2 Reduced acceptor (R07412, EC 1.17.99.9). Catalysed by heme a synthase: BRADO4225.
- Heme => Biliverdin + Fe2+. Heme + 6 Reduced ferredoxin + 3 Oxygen + 6 H+ <=> Biliverdin + Fe2+ + CO + 6 Oxidized ferredoxin + 3 H2O (R11579, EC 1.14.15.20). Catalysed by heme oxygenase (biliverdin-producing, ferredoxin): hmuO (BRADO1626).
- Heme => Biliverdin-IX-delta + Fe2+. Heme + 3 Reduced acceptor + 3 Oxygen <=> Biliverdin-IX-delta + CO + Fe2+ + 3 Acceptor + 3 H2O (R11816, EC 1.14.99.58). Catalysed by heme oxygenase (biliverdin-IX-beta and delta-forming): conserved hypothetical protein (BRADO0739).
- Heme => Biliverdin-IX-beta + Fe2+. Heme + 3 Reduced acceptor + 3 Oxygen <=> Biliverdin-IX-beta + CO + Fe2+ + 3 Acceptor + 3 H2O (R11817, EC 1.14.99.58). Catalysed by heme oxygenase (biliverdin-IX-beta and delta-forming): conserved hypothetical protein.
- Cob(I)alamin => Cobamide coenzyme. ATP + Cob(I)alamin <=> Triphosphate + Cobamide coenzyme (R01492, EC 2.5.1.17). Catalysed by cob(I)alamin adenosyltransferase: BRADO6493; cob(I)alamin adenosyltransferase: cobO.
- Cobinamide => Adenosyl cobinamide. ATP + Cobinamide <=> Triphosphate + Adenosyl cobinamide (R07268, EC 2.5.1.17). Catalysed by cob(I)alamin adenosyltransferase: BRADO6493; cob(I)alamin adenosyltransferase: cobO.

Modules complete in this genome:
- Cobalamin biosynthesis, cobyrinate a,c-diamide => cobalamin (M00122)
